Sulfur cycle - Macaca mulatta (rhesus monkey)
KEGG pathway mcc01320
Organism: Macaca mulatta (rhesus monkey) (Eukaryotes > Animals > Mammals > Primates)
Derived from the reference map by orthology, which does not show that the pathway is active here.
Class: Pathway map

Sulfur is one of the six most common chemical elements CHNOPS that constitute living organisms. This map shows a biogeochemical cycle of sulfur compounds and how different microorganisms are responsible for chemical transformations under different environments including atmospheric, hydrospheric and lithospheric environments. Details of chemical reactions and responsible enzymes are shown in map00920 for Sulfur metabolism. Here chemical transformations are represented by KEGG modules, including sulfur reduction from elemental sulfur to hydrogen sulfide by sulfur-reducing bacteria and archaea, sulfide oxidation from hydrogen sulfide to elemental sulfur by sulfur-oxidizing phototrophs, sulfur oxidataion from thiosulfate to sulfate by sulfur-oxidizing chemotrophs, dissimilatory sulfate reduction by sulfate-reducing bacteria and archaea, and assimilatory sulfate reduction by both prokaryotes and eukaryotes excluding animals.

Reactions
- Sulfate => Adenylyl sulfate. ATP + Sulfate <=> Diphosphate + Adenylyl sulfate (R00529, EC 2.7.7.4). Catalysed by 3'-phosphoadenosine 5'-phosphosulfate synthase: PAPSS1 (695099), PAPSS2 (704688).
- Adenylyl sulfate => 3'-Phosphoadenylyl sulfate. ATP + Adenylyl sulfate <=> ADP + 3'-Phosphoadenylyl sulfate (R00509, EC 2.7.1.25). Catalysed by 3'-phosphoadenosine 5'-phosphosulfate synthase: PAPSS1, PAPSS2.
